Organism: Mus musculus
Category: Metabolite Pathway / Metabolic

Summary
A triglyceride (TG, triacylglycerol, TAG, or triacylglyceride) is an ester derived from glycerol and three fatty acids. Triglycerides are the main constituents of body fat in humans and other animals, as well as vegetable fat. They are also present in the blood to enable the bidirectional transference of adipose fat and blood glucose from the liver, and are a major component of human skin oils. (Wikipedia) De novo biosynthesis of triglycerides is also known as the phosphatidic acid pathway, and it is mainly associated with the liver and adipose tissue. All membrane-localized enzymes are coloured dark green in the image. First, dihydroxyacetone phosphate (or glycerone phosphate) from glycolysis is used by the cytosolic enzyme glycerol-3-phosphate dehydrogenase [NAD(+)] to synthesize sn-glycerol 3-phosphate. Second, the mitochondrial outer membrane enzyme glycerol-3-phosphate acyltransferase esterifies an acyl-group to the sn-1 position of sn-glycerol 3-phosphate to form 1-acyl-sn-glycerol 3-phosphate (lysophosphatidic acid or LPA). The next three steps are localized to the endoplasmic reticulum membrane. The enzyme 1-acyl-sn-glycerol-3-phosphate acyltransferase converts LPA into phosphatidic acid (1,2-diacyl-sn-glycerol 3-phosphate) by esterifying an acyl-group to the sn-2 position of the glycerol backbone. Next, magnesium-dependent phosphatidate phosphatase catalyzes the conversion of phosphatidic acid into diacylglycerol. Last, the enzyme diacylglycerol O-acyltransferase synthesizes triacylglycerol from diacylglycerol and a fatty acyl-CoA.

Proteins
Glycerol-3-phosphate dehydrogenase [NAD(+)], cytoplasmic (Gpd1, P13707)

Metabolites
Coenzyme A; DG(i-21:0/i-22:0/0:0); Dihydroxyacetone phosphate; Glycerol 3-phosphate; Hydrogen Ion; Isodocosanoyl-CoA; Isoheneicosanoyl-CoA; Isononadecanoyl-CoA; LysoPA(i-21:0/0:0); NAD; NADH; PA(i-21:0/i-22:0); Phosphate; TG(i-21:0/i-22:0/i-19:0); Water

Reactions among these elements
1. Dihydroxyacetone phosphate + NADH => Glycerol 3-phosphate + NAD; catalyst: Glycerol-3-phosphate dehydrogenase [NAD(+)], cytoplasmic (Gpd1)
2. Isoheneicosanoyl-CoA + Glycerol 3-phosphate => Coenzyme A + LysoPA(i-21:0/0:0); catalyst: Glycerol-3-phosphate acyltransferase (Gpam)
3. LysoPA(i-21:0/0:0) + Isodocosanoyl-CoA => Coenzyme A + PA(i-21:0/i-22:0); catalyst: 1-Acyl-sn-glycerol-3-phosphate acyltransferase (Agpat2)
4. PA(i-21:0/i-22:0) + Water => DG(i-21:0/i-22:0/0:0) + Phosphate; catalyst: Phosphatidate phosphatase (Lpin1)
5. DG(i-21:0/i-22:0/0:0) + Isononadecanoyl-CoA => TG(i-21:0/i-22:0/i-19:0) + Coenzyme A; catalyst: Diacylglycerol O-acyltransferase

References
PMID 3027100, PMID 3755721, PMID 3015943, PMID 1721057, PMID 16682971, PMID 16141072, PMID 9299423, PMID 14656967, PMID 15367102, PMID 11792863, PMID 11138012, PMID 9789033

Pathway: De Novo Triacylglycerol Biosynthesis TG(i-21:0/i-22:0/i-19:0) (SMP0148717)